KB18 (AGStecher/OMM12-Resource): glucosinolate biosynthesis from pentahomomethionine
Organism: Acutalibacter muris
7 reactions and 2 genes.

1. L-Cysteine hydrogen-sulfide-lyase (deaminating; pyruvate-forming), EC 4.4.1.1, 4.2.1.15
   H2O + L-Cysteine -> Pyruvate + H+ + NH3 + H2S  (cytosol)
   Genes: QQR29007_1 or QQR29623_1

2. L-Cystine L-Cysteine-lyase (deaminating), EC 4.4.1.1, 4.2.1.15
   H2O + L-Cystine <-> Pyruvate + NH3 + Thiocysteine  (cytosol)
   Genes: QQR29007_1 or QQR29623_1

3. Cystathionine L-homocysteine-lyase (deaminating), EC 4.4.1.13, 4.4.1.6, 4.4.1.8
   H2O + Cystathionine -> Pyruvate + NH3 + Homocysteine  (cytosol)
   Genes: QQR29007_1 or QQR29623_1

4. Selenocystathionine L-homocysteine-lyase (deaminating), EC 4.4.1.13, 4.4.1.6, 4.4.1.8
   H2O + Selenocystathionine -> Pyruvate + NH3 + Selenohomocysteine  (cytosol)
   Genes: QQR29007_1 or QQR29623_1

5. S-Alkyl-L-cysteine alkylthiol-lyase (deaminating), EC 4.4.1.13, 4.4.1.6, 4.4.1.8
   H+ + H2O + S-Alkyl-L-cysteine -> Pyruvate + NH3 + Alkyl thiol  (cytosol)
   Genes: QQR29007_1 or QQR29623_1

6. RS-CH2-CH(NH3+)COO- thiol-lyase (deaminating), EC 4.4.1.13, 4.4.1.6, 4.4.1.8
   H+ + H2O + S-Aryl-L-cysteine -> Pyruvate + NH3 + RSH  (cytosol)
   Genes: QQR29007_1 or QQR29623_1

7. L-cystathionine L-homocysteine-lyase (deaminating; pyruvate-forming), EC 4.4.1.13, 4.4.1.6, 4.4.1.8
   H2O + (2R)-2-azaniumyl-4-{[(2R)-2-azaniumyl-2-carboxylatoethyl]sulfanyl}butanoate -> Pyruvate + NH3 + Homocysteine  (cytosol)
   Genes: QQR29007_1 or QQR29623_1